Butanoate metabolism in Phocaeicola vulgatus
Subsystem of 821.4651 (emmamglass/PATHGENN), a genome-scale metabolic model of Phocaeicola vulgatus. It holds 4 reactions and 4 genes.
The model file names no subsystems; reactions are grouped by the subsystem or pathway that their identifiers have in BiGG, VMH, KEGG or MetaCyc, so a group may be only a fragment of its pathway.
Identifiers like gtl:EP073_02575 are KEGG genes, often of other species, which seem to stand in for this genome's matching genes.

1. rxn02527, EC 1.1.1.-
   Butanal + NADH + H+ <-> n-Butanol + NAD  (cytosol)
   Genes: gtl:EP073_02575

2. ENZRXN-201-RXN, EC 1.1.1.-
   NADPH + H+ + Butanal <-> NADP + n-Butanol  (cytosol)
   Genes: gtl:EP073_02575

3. Atp:Butanoate 1-Phosphotransferase, EC 2.7.2.7
   Butyrate + ATP <-> Butanoylphosphate + ADP  (cytosol)
   Genes: bvu:BVU_1320

4. Butanoyl-Coa:Phosphate Butanoyltransferase, EC 2.3.1.19
   Phosphate + Butyryl-CoA <-> Butanoylphosphate + CoA  (cytosol)
   Genes: cni:Calni_0776 or bvu:BVU_1319